One subsystem of 488.146 (emmamglass/PATHGENN), a genome-scale metabolic model of Neisseria mucosa: 19 reactions and 25 genes.
The model file names no subsystems; reactions are grouped by the subsystem or pathway that their identifiers have in BiGG, VMH, KEGG or MetaCyc, so a group may be only a fragment of its pathway.
The model names genes by KEGG entries, such as nsf:FAH66_07050. These are probably homologs, not this organism's own genes.

- phosphoserine + H2O => Phosphate + L-Serine in the cytosol. L-O-Phosphoserine phosphohydrolase (EC 3.1.3.3), encoded by nsf:FAH66_07050 or apo:Arcpr_1465.
- L-Serine + Indoleglycerol phosphate <=> H2O + L-Tryptophan + Glyceraldehyde3-phosphate in the cytosol. Tryptophan Synthase (EC 4.2.1.20), encoded by nfv:FAH67_05815 or nfv:FAH67_02010.
- L-Serine + Tetrahydrofolate <=> H2O + Glycine + 5-10-Methylenetetrahydrofolate in the cytosol. 5,10-Methylenetetrahydrofolate:glycine hydroxymethyltransferase (EC 2.1.2.1), encoded by rgl:CS053_14505 or nsf:FAH66_03005.
- Glycine + H+ + Lipoylprotein <=> CO2 + S-Aminomethyldihydrolipoylprotein in the cytosol. Glycine-Cleavage Complex (Lipoylprotein), Mitochondrial (EC 1.4.4.2), encoded by nsf:FAH66_00155.
- S-Aminomethyldihydrolipoylprotein + Tetrahydrofolate <=> 5-10-Methylenetetrahydrofolate + Dihydrolipolprotein + NH3 in the cytosol. S-Aminomethyldihydrolipoylprotein:(6S)-Tetrahydrofolate Aminomethyltransferase (Ammonia-Forming) (EC 2.1.2.10), encoded by mym:A176_000558 or nsi:A6J88_06460.
- NAD + Dihydrolipolprotein <=> Lipoylprotein + NADH + H+ in the cytosol. dihydrolipoylprotein:NAD+ oxidoreductase (EC 1.8.1.4), encoded by nmm:NMBM01240149_1132 or nsf:FAH66_05530 or nsi:A6J88_09450.
- L-Serine => NH3 + Pyruvate in the cytosol. L-Serine Ammonia-Lyase (EC 4.2.1.13, 4.3.1.17, 4.3.1.19), encoded by nsf:FAH66_00050 or nsf:FAH66_04210.
- L-Serine + CDP-diacylglycerol <=> CMP + H+ + ps_BS in the cytosol. Cdp-Diacylglycerol:L-Serine 3-Phosphatidyltransferase (EC 2.7.8.8), encoded by nfv:FAH67_02365.
- L-Homoserine + NAD <=> NADH + H+ + L-Aspartate4-semialdehyde in the cytosol. Homoserine Dehydrogenase (EC 1.1.1.3), encoded by nfv:FAH67_04005.
- 4-Phospho-L-aspartate + NADPH + H+ <=> L-Aspartate4-semialdehyde + NADP + Phosphate in the cytosol. Aspartate-Semialdehyde Dehydrogenase (EC 1.2.1.11), encoded by kci:CKCE_0405 or nmp:NMBB_2392.
- NADP + L-Homoserine <=> NADPH + H+ + L-Aspartate4-semialdehyde in the cytosol. Homoserine Dehydrogenase (EC 1.1.1.3), encoded by nfv:FAH67_04005.
- Ectoine + H2O <=> (2S)-2-acetamido-4-aminobutanoate in the cytosol. R09800 (EC 3.5.4.44), encoded by rei:IE4771_PB00253.
- H2O + (2S)-2-acetamido-4-aminobutanoate <=> L-2,4-Diaminobutyrate + Acetate in the cytosol. N2-acetyl-L-2,4-diaminobutanoate amidohydrolase (EC 3.5.1.-, 3.5.1.125), encoded by daa:AKL17_0185.
- 2-Oxoglutarate + phosphoserine <=> 3-Phosphonooxypyruvate + L-Glutamate in the cytosol. 3Php Transaminase (EC 2.6.1.52), encoded by nsf:FAH66_01435.
- ATP + L-Aspartate <=> ADP + 4-Phospho-L-aspartate in the cytosol. Aspartate Kinase (EC 2.7.2.4), encoded by nsf:FAH66_01340.
- ATP + L-Homoserine => O-Phospho-L-homoserine + ADP + H+ in the cytosol. ATP:L-homoserine O-phosphotransferase (EC 2.7.1.39), encoded by nsf:FAH66_06670.
- H2O + O-Phospho-L-homoserine => L-Threonine + Phosphate in the cytosol. O-Phospho-L-homoserine phospho-lyase (adding water) (EC 4.2.3.1, 4.2.99.2), encoded by nsf:FAH66_03100.
- L-Threonine => NH3 + 2-Oxobutyrate in the cytosol. L-serine dehydratase (EC 4.3.1.19), encoded by nsf:FAH66_04210.
- NAD + Glycerate <=> Hydroxypyruvate + NADH + H+ in the cytosol. D-Glycerate Dehydrogenase (EC 1.1.1.26, 1.1.1.29, 1.1.1.81), encoded by nfv:FAH67_09495.

Subsystem: Glycine, serine and threonine metabolism